Cofactor and Prosthetic Group Biosynthesis in an organism or community that the file does not name
Subsystem of iJL208 with inactive CHTNDAe (jclachance/iJL208), a genome-scale metabolic model of an organism or community that the file does not name. It holds 16 reactions and 14 genes.

1. dihydrofolate synthase (DHFS), EC 6.3.2.12, 6.3.2.17
   ATP + Dihydropteroate + L-Glutamate -> ADP + 7,8-Dihydrofolate + H+ + Phosphate  (cytosol)
   Genes: Mfl060 Closed in the default model.

2. dihydrofolate reductase (DHFR), EC 1.5.1.3
   7,8-Dihydrofolate + H+ + NADPH <-> NADP+ + 5,6,7,8-Tetrahydrofolate  (cytosol)
   Genes: Mfl383

3. Lipoate-ATP adenylate transferase (LIPATPT), EC 2.7.7.63, 6.3.1.20
   ATP + Lipoate -> lipoyl-AMP + Diphosphate  (cytosol)
   Genes: lplA

4. Lipoyl-adenylate protein ligase (LIPAMPL)
   lipoyl-AMP -> AMP + lipoate (protein bound)  (cytosol)
   Genes: lplA

5. methionine adenosyltransferase (METAT), EC 2.5.1.6
   ATP + H2O + L-Methionine -> S-Adenosyl-L-methionine + Phosphate + Diphosphate  (cytosol)
   Genes: Mfl240

6. NAD kinase (NADK), EC 2.7.1.23
   ATP + NAD+ -> ADP + H+ + NADP+  (cytosol)
   Genes: ppnK

7. nicotinamidase (NNAM), EC 3.5.1.19
   H2O + Nicotinamide -> Nicotinate + Ammonium  (cytosol)
   Genes: Mfl340

8. Nicotinate phosphoribosyltransferase (NAPRT), EC 2.4.2.11
   H+ + Nicotinate + 5-Phospho-alpha-D-ribose 1-diphosphate -> Nicotinate D-ribonucleotide + Diphosphate  (cytosol)
   Genes: pncB

9. nicotinate-nucleotide adenylyltransferase (NNATr), EC 2.7.7.1, 2.7.7.18
   ATP + H+ + Nicotinate D-ribonucleotide <-> Deamino-NAD+ + Diphosphate  (cytosol)
   Genes: nadD

10. NAD synthase (nh3) (NADS1), EC 6.3.1.5, 6.3.5.1
   ATP + Deamino-NAD+ + Ammonium -> AMP + H+ + NAD+ + Diphosphate  (cytosol)
   Genes: outB

11. guanosine-3',5'-bis(diphosphate) 3'-diphosphatase (PPGPPDP), EC 3.1.7.2
   H2O + Guanosine 3',5'-bis(diphosphate) -> GDP + Diphosphate  (cytosol)
   Genes: Mfl278 Closed in the default model.

12. Pantetheine-phosphate adenylyltransferase (PTPATi), EC 2.7.7.3
   ATP + H+ + Pantetheine 4'-phosphate <-> Dephospho-CoA + Diphosphate  (cytosol)

13. dephospho-CoA kinase (DPCOAK), EC 2.7.1.24
   ATP + Dephospho-CoA -> ADP + CoA + H+  (cytosol)
   Genes: Mfl281

14. riboflavin kinase (RBFK), EC 2.7.1.26
   ATP + Riboflavin -> ADP + FMN + H+  (cytosol)
   Genes: Mfl283 and yaaC

15. FMN adenylyltransferase (FMNAT), EC 2.7.7.2
   ATP + FMN + H+ -> FAD + Diphosphate  (cytosol)
   Genes: Mfl283 and yaaC

16. thiamine diphosphokinase (TMDPK), EC 2.7.6.2
   ATP + Thiamin -> AMP + H+ + Thiamine diphosphate  (cytosol)
   Genes: Mfl224

Genes: Mfl383, Mfl060, Mfl281, Mfl283, yaaC, lplA, Mfl240, ppnK, outB, pncB, Mfl340, nadD, Mfl278, Mfl224